A KEGG organism pathway
Organism: Sphingomonas sp. J315 (Prokaryotes > Bacteria > Alphaproteobacteria > Sphingomonas)
Genes are placed on KEGG's reference pathway by orthology. The organism may not use every step.
Only part of this genome's gene assignments is listed here.

## Reactions
  Sulfate => Adenylyl sulfate. ATP + Sulfate <=> Diphosphate + Adenylyl sulfate (R00529, EC 2.7.7.4). Catalysed by sulfate adenylyltransferase subunit 2: cysD (LRS08_05535).
  (2S,4S)-4-Hydroxy-2,3,4,5-tetrahydrodipicolinate => 2,3,4,5-Tetrahydrodipicolinate. 2,3,4,5-Tetrahydrodipicolinate + NAD+ + H2O <=> (2S,4S)-4-Hydroxy-2,3,4,5-tetrahydrodipicolinate + NADH + H+ (R04198, EC 1.17.1.8). Catalysed by 4-hydroxy-tetrahydrodipicolinate reductase: dapB (LRS08_12705).
  (2S,4S)-4-Hydroxy-2,3,4,5-tetrahydrodipicolinate => 2,3,4,5-Tetrahydrodipicolinate. 2,3,4,5-Tetrahydrodipicolinate + NADP+ + H2O <=> (2S,4S)-4-Hydroxy-2,3,4,5-tetrahydrodipicolinate + NADPH + H+ (R04199, EC 1.17.1.8). Catalysed by 4-hydroxy-tetrahydrodipicolinate reductase: dapB.

## Other genes on the map
  LRS08_17800: aspartate-semialdehyde dehydrogenase [K00133; EC 1.2.1.11]

This pathway is Monobactam biosynthesis - Sphingomonas sp. J315.
KEGG pathway spjn00261
Class: Metabolism > Biosynthesis of other secondary metabolites

Monobactams are beta-lactam antibiotics containing a monocyclic beta-lactam nucleus, which is structurally different from penicillin and cephalosporin core structures with another fused ring. This diagram shows biosynthesis of nocardicin A, a naturally occurring monobactam, via the pentapeptide formed by condensation of L-4-hydroxyphenylglycine (L-pHPG), L-arginine and L-serine. Other naturally occurring monobactams are also shown but the biosynthetic pathway is not yet fully characterized. Sulfazecin and other 3-aminomonobactamic acid derivatives are derived from serine or threonine, and tabtoxinine-beta-lactam is a phytotoxin. Aztreonam, a synthetic monobactam originally isolated as SQ 26,180 from Chromobacterium violaceum, is the first clinically used monobactam.
